alpha-Linolenic acid metabolism in Penicillium chrysogenum (strain ATCC 28089 / DSM 1075 / Wisconsin 54-1255)
Subsystem of Path2Models BMID000000141537, a genome-scale metabolic model of Penicillium chrysogenum (strain ATCC 28089 / DSM 1075 / Wisconsin 54-1255). It holds 8 reactions and 4 genes.
The model assigns no subsystems; reactions are grouped by the KEGG pathway of their KEGG reaction, so a group may be only a fragment of its pathway. Arrows are two-way because the pipeline did not curate directions.

1. R07896 (MNXR60557_i), EC 1.3.3.6
   FADH2 + OPC4-trans-2-enoyl-CoA <-> OPC4-CoA + FAD  (intracellular)
   Genes: Pc20g01800

2. R07895 (MNXR17654_i), EC 2.3.1.16
   CoA + OPC6-3-ketoacyl-CoA <-> acetyl-CoA(4-) + OPC4-CoA  (intracellular)
   Genes: Pc22g06820

3. R07899 (MNXR17658_i), EC 2.3.1.16
   CoA + OPC4-3-ketoacyl-CoA <-> acetyl-CoA(4-) + jasmonoyl-CoA  (intracellular)
   Genes: Pc22g06820

4. R07891 (MNXR17650_i), EC 2.3.1.16
   CoA + OPC8-3-ketoacyl-CoA <-> acetyl-CoA(4-) + OPC6-CoA  (intracellular)
   Genes: Pc22g06820

5. R07892 (MNXR60556_i), EC 1.3.3.6
   FADH2 + OPC6-trans-2-enoyl-CoA <-> OPC6-CoA + FAD  (intracellular)
   Genes: Pc20g01800

6. R07888 (MNXR60555_i), EC 1.3.3.6
   FADH2 + OPC8-trans-2-enoyl-CoA <-> OPC8-CoA + FAD  (intracellular)
   Genes: Pc20g01800

7. R07859 (MNXR48832_i), EC 3.1.1.4
   alpha-linolenate + 1-acylglycerophosphocholine <-> a 1,2-diacyl-sn-glycero-3-phosphocholine + H2O  (intracellular)
   Genes: Pc16g07520 or Pc20g14260

8. R07860 (MNXR60536_i), EC 3.1.1.32
   2-acylglycerophosphocholine + alpha-linolenate <-> a 1,2-diacyl-sn-glycero-3-phosphocholine + H2O  (intracellular)
   Genes: Pc16g07520 or Pc20g14260